Metabolic pathways - Leisingera methylohalidivorans (part 5 of 8)
KEGG pathway lmd01100
Organism: Leisingera methylohalidivorans (Prokaryotes > Bacteria > Alphaproteobacteria > Leisingera)
The steps and any description are KEGG's general ones. This genome's genes are matched to them by orthology.
Only part of this genome's gene assignments is listed here.

## Thiamine biosynthesis, prokaryotes, AIR (+ DXP/glycine) => TMP/TPP (module M00895, partly present)
4. 1-Deoxy-D-xylulose 5-phosphate + Iminoglycine + Thiocarboxy-[sulfur-carrier protein] <=> 2-[(2R,5Z)-2-Carboxy-4-methylthiazol-5(2H)-ylidene]ethyl phosphate. 1-Deoxy-D-xylulose 5-phosphate + Iminoglycine + Thiocarboxy-[sulfur-carrier protein] <=> 2-[(2R,5Z)-2-Carboxy-4-methylthiazol-5(2H)-ylidene]ethyl phosphate + Sulfur-carrier protein + 2 H2O (R10247, EC 2.8.1.10). Catalysed by thiazole synthase: METH_12800.
5. 2-[(2R,5Z)-2-Carboxy-4-methylthiazol-5(2H)-ylidene]ethyl phosphate <=> 2-(2-Carboxy-4-methylthiazol-5-yl)ethyl phosphate. Reaction R09977.
6. New starting compound: Aminoimidazole ribotide <=> 4-Amino-2-methyl-5-(phosphooxymethyl)pyrimidine. Aminoimidazole ribotide + S-Adenosyl-L-methionine <=> 4-Amino-2-methyl-5-(phosphooxymethyl)pyrimidine + 5'-Deoxyadenosine + L-Methionine + Formate + CO (R03472, EC 4.1.99.17). Catalysed by phosphomethylpyrimidine synthase: METH_12785.
7. 4-Amino-2-methyl-5-(phosphooxymethyl)pyrimidine <=> 4-Amino-5-hydroxymethyl-2-methylpyrimidine diphosphate. ATP + 4-Amino-2-methyl-5-(phosphooxymethyl)pyrimidine <=> ADP + 4-Amino-5-hydroxymethyl-2-methylpyrimidine diphosphate (R04509, EC 2.7.4.7). Catalysed by hydroxymethylpyrimidine/phosphomethylpyrimidine kinase: METH_12815.
8. 4-Amino-5-hydroxymethyl-2-methylpyrimidine diphosphate + 2-(2-Carboxy-4-methylthiazol-5-yl)ethyl phosphate <=> Thiamin monophosphate. 4-Amino-5-hydroxymethyl-2-methylpyrimidine diphosphate + 2-(2-Carboxy-4-methylthiazol-5-yl)ethyl phosphate <=> Thiamin monophosphate + Diphosphate + CO2 (R10712, EC 2.5.1.3). Catalysed by thiamine-phosphate pyrophosphorylase: METH_09740, METH_12805.
9. Thiamin monophosphate <=> Thiamin diphosphate. Reaction R00617.

## Galactonate degradation, De Ley-Doudoroff pathway, galactonate => glycerate-3P (module M00552, partly present)
1. D-Galactonate <=> 2-Dehydro-3-deoxy-D-galactonate. D-Galactonate <=> 2-Dehydro-3-deoxy-D-galactonate + H2O (R03033, EC 4.2.1.6). Catalysed by galactonate dehydratase: METH_02110, METH_21995.
2. 2-Dehydro-3-deoxy-D-galactonate <=> 2-Dehydro-3-deoxy-6-phospho-D-galactonate. ATP + 2-Dehydro-3-deoxy-D-galactonate <=> ADP + 2-Dehydro-3-deoxy-6-phospho-D-galactonate (R03387, EC 2.7.1.58). Catalysed by 2-dehydro-3-deoxygalactonokinase: METH_14190.
3. 2-Dehydro-3-deoxy-6-phospho-D-galactonate <=> D-Glyceraldehyde 3-phosphate. Reaction R01064.
4. D-Glyceraldehyde 3-phosphate <=> 3-Phospho-D-glyceroyl phosphate. Reaction R01061 (gapA, METH_14070), as in step 6 of module M00001.
5. 3-Phospho-D-glyceroyl phosphate <=> 3-Phospho-D-glycerate. Reaction R01512 (pgk), as in step 7 of module M00001.

## Fatty acid biosynthesis, initiation (module M00082, partly present)
1. Acetyl-CoA <=> Malonyl-CoA. ATP + Acetyl-CoA + HCO3- <=> ADP + Orthophosphate + Malonyl-CoA (R00742, EC 6.4.1.2). Catalysed by acetyl-CoA carboxylase, biotin carboxylase subunit: METH_07465; acetyl-CoA carboxylase carboxyl transferase subunit alpha: METH_02315; acetyl-CoA carboxylase carboxyl transferase subunit beta: METH_18725.
2. Malonyl-CoA <=> Malonyl-[acyl-carrier protein]. Malonyl-CoA + Acyl-carrier protein <=> CoA + Malonyl-[acyl-carrier protein] (R01626, EC 2.3.1.39). Catalysed by [acyl-carrier-protein] S-malonyltransferase: METH_09440, METH_19390.
3. From the substrate of step 1: Acetyl-CoA <=> Acetyl-[acyl-carrier protein]. Reaction R01624.
4. Acetyl-[acyl-carrier protein] + Malonyl-[acyl-carrier protein] <=> Acetoacetyl-[acp]. Reaction R04355 (METH_02175, METH_09405), as in step 1 of module M00083.
Alternative to steps 3-4: Acetyl-CoA + Malonyl-[acyl-carrier protein] <=> Acetoacetyl-[acp]. Acetyl-CoA + Malonyl-[acyl-carrier protein] <=> Acetoacetyl-[acp] + CoA + CO2 (R10707, EC 2.3.1.180). Catalysed by 3-oxoacyl-[acyl-carrier-protein] synthase III: METH_10935, METH_16920.

## Phenylalanine biosynthesis, chorismate => phenylpyruvate => phenylalanine (module M00024, partly present)
1. Chorismate <=> Prephenate (R01715, EC 5.4.99.5). Catalysed by chorismate mutase: METH_00510.
2. Prephenate <=> Phenylpyruvate. Prephenate <=> Phenylpyruvate + H2O + CO2 (R01373, EC 4.2.1.51). Catalysed by prephenate dehydratase: METH_02615.
3. Phenylpyruvate <=> L-Phenylalanine. L-Phenylalanine + 2-Oxoglutarate <=> Phenylpyruvate + L-Glutamate (R00694, EC 2.6.1.1, 2.6.1.9). Catalysed by aspartate aminotransferase: METH_06345, METH_22525; aspartate aminotransferase: METH_15165; histidinol-phosphate aminotransferase: METH_04680, METH_05450.

## GABA (gamma-Aminobutyrate) shunt (module M00027, partly present)
1. L-Glutamate <=> 4-Aminobutanoate. Reaction R00261.
2. 4-Aminobutanoate <=> Succinate semialdehyde. 4-Aminobutanoate + Pyruvate <=> Succinate semialdehyde + L-Alanine (R10178, EC 2.6.1.96). Catalysed by 4-aminobutyrate---pyruvate transaminase: METH_12640.
3. Succinate semialdehyde <=> Succinate. Succinate semialdehyde + NAD+ + H2O <=> Succinate + NADH + H+ (R00713, EC 1.2.1.16). Catalysed by succinate-semialdehyde dehydrogenase / glutarate-semialdehyde dehydrogenase: gabD (METH_15325). Alternatively: Succinate semialdehyde + NADP+ + H2O <=> Succinate + NADPH + H+ (R00714, EC 1.2.1.16, 1.2.1.79). Catalysed by succinate-semialdehyde dehydrogenase / glutarate-semialdehyde dehydrogenase: gabD.

## Methionine degradation (module M00035, partly present)
1. L-Methionine <=> S-Adenosyl-L-methionine. Orthophosphate + Diphosphate + S-Adenosyl-L-methionine <=> ATP + L-Methionine + H2O (R00177, EC 2.5.1.6). Catalysed by S-adenosylmethionine synthetase: METH_15560.
2. S-Adenosyl-L-methionine <=> S-Adenosyl-L-homocysteine. S-Adenosyl-L-methionine + DNA cytosine <=> S-Adenosyl-L-homocysteine + 5-Methylcytosine in DNA (R04858, EC 2.1.1.37). Catalysed by DNA (cytosine-5)-methyltransferase 1: METH_12615.
3. S-Adenosyl-L-homocysteine <=> L-Homocysteine. S-Adenosyl-L-homocysteine + H2O <=> Adenosine + L-Homocysteine (R00192, EC 3.13.2.1). Catalysed by adenosylhomocysteinase: METH_20270.
4. L-Serine + L-Homocysteine <=> L-Cystathionine. Reaction R01290.

## Polyamine biosynthesis, arginine => agmatine => putrescine => spermidine (module M00133, partly present)
1. L-Arginine <=> Agmatine. Reaction R00566.
2. Agmatine <=> Putrescine. Agmatine + H2O <=> Putrescine + Urea (R01157, EC 3.5.3.11). Catalysed by agmatinase: METH_06235, METH_17380, METH_21890, METH_22005.
3. New starting compound: S-Adenosyl-L-methionine <=> S-Adenosylmethioninamine. S-Adenosyl-L-methionine + H+ <=> S-Adenosylmethioninamine + CO2 (R00178, EC 4.1.1.50). Catalysed by S-adenosylmethionine decarboxylase: METH_10095.
4. S-Adenosylmethioninamine + Putrescine <=> Spermidine. S-Adenosylmethioninamine + Putrescine <=> 5'-Methylthioadenosine + Spermidine (R01920, EC 2.5.1.16). Catalysed by spermidine synthase: METH_10100.

## GABA biosynthesis, prokaryotes, putrescine => GABA (module M00136, partly present)
1. Putrescine <=> gamma-L-Glutamylputrescine. Reaction R07414.
2. gamma-L-Glutamylputrescine <=> gamma-Glutamyl-gamma-aminobutyraldehyde. gamma-L-Glutamylputrescine + H2O + Oxygen <=> gamma-Glutamyl-gamma-aminobutyraldehyde + Ammonia + Hydrogen peroxide (R07415, EC 1.4.3.-). Catalysed by gamma-glutamylputrescine oxidase: METH_06510.
3. gamma-Glutamyl-gamma-aminobutyraldehyde <=> 4-(L-gamma-Glutamylamino)butanoate. gamma-Glutamyl-gamma-aminobutyraldehyde + NAD+ + H2O <=> 4-(L-gamma-Glutamylamino)butanoate + NADH + H+ (R07417, EC 1.2.1.99). Catalysed by 4-(gamma-glutamylamino)butanal dehydrogenase: METH_03600, METH_21645, METH_21795, METH_22360. Alternatively: gamma-Glutamyl-gamma-aminobutyraldehyde + NADP+ + H2O <=> 4-(L-gamma-Glutamylamino)butanoate + NADPH + H+ (R07418, EC 1.2.1.99). Catalysed by 4-(gamma-glutamylamino)butanal dehydrogenase: METH_03600, METH_21645, METH_21795, METH_22360.
4. 4-(L-gamma-Glutamylamino)butanoate <=> 4-Aminobutanoate. Reaction R07419.

## CMP-KDO biosynthesis, ribulose-5P => CMP-KDO (module M00063, partly present)
1. D-Ribulose 5-phosphate <=> D-Arabinose 5-phosphate. D-Arabinose 5-phosphate <=> D-Ribulose 5-phosphate (R01530, EC 5.3.1.13). Catalysed by arabinose-5-phosphate isomerase: METH_19730.
2. D-Arabinose 5-phosphate <=> 3-Deoxy-D-manno-octulosonate 8-phosphate. 3-Deoxy-D-manno-octulosonate 8-phosphate + Orthophosphate <=> Phosphoenolpyruvate + D-Arabinose 5-phosphate + H2O (R03254, EC 2.5.1.55). Catalysed by 2-dehydro-3-deoxyphosphooctonate aldolase (KDO 8-P synthase): METH_05205.
3. 3-Deoxy-D-manno-octulosonate 8-phosphate <=> 3-Deoxy-D-manno-octulosonate. Reaction R03350.
4. 3-Deoxy-D-manno-octulosonate <=> CMP-3-deoxy-D-manno-octulosonate. CTP + 3-Deoxy-D-manno-octulosonate <=> Diphosphate + CMP-3-deoxy-D-manno-octulosonate (R03351, EC 2.7.7.38). Catalysed by 3-deoxy-manno-octulosonate cytidylyltransferase (CMP-KDO synthetase): METH_19790.

## Pantothenate biosynthesis, valine/L-aspartate => pantothenate (module M00119, partly present)
1. L-Valine <=> 3-Methyl-2-oxobutanoic acid. Reaction R01214 (METH_03505, METH_20515), as in step 5 of module M00019.
2. 3-Methyl-2-oxobutanoic acid <=> 2-Dehydropantoate. 5,10-Methylenetetrahydrofolate + 3-Methyl-2-oxobutanoic acid + H2O <=> Tetrahydrofolate + 2-Dehydropantoate (R01226, EC 2.1.2.11). Catalysed by 3-methyl-2-oxobutanoate hydroxymethyltransferase: METH_11920, METH_18980.
3. 2-Dehydropantoate <=> (R)-Pantoate. Reaction R02472.
4. New starting compound: L-Aspartate <=> beta-Alanine. Reaction R00489.
5. (R)-Pantoate + beta-Alanine <=> Pantothenate. ATP + (R)-Pantoate + beta-Alanine <=> AMP + Diphosphate + Pantothenate (R02473, EC 6.3.2.1). Catalysed by pantoate--beta-alanine ligase: METH_18975.

## Denitrification, nitrate => nitrogen (module M00529, partly present)
1. Nitrate <=> Nitrite. Reaction R00798 (METH_22165, METH_19050, METH_19045), as in step 1 of module M00531.
Alternative to step 1: Nitrate <=> Nitrite. 2 Ferrocytochrome + Nitrate <=> 2 Ferricytochrome + Nitrite + H2O (R03071, EC 1.9.6.1). Catalysed by nitrate reductase (cytochrome): METH_19050.
2. Nitrite <=> Nitric oxide. Reaction R00783 or R00785.
3. Nitric oxide <=> Nitrous oxide. Reaction R00294.
4. Nitrous oxide <=> Nitrogen. Nitrogen + 2 Ferricytochrome c + H2O <=> Nitrous oxide + 2 Ferrocytochrome c + 2 H+ (R02804, EC 1.7.2.4). Catalysed by nitrous-oxide reductase: METH_14720.

## Isoleucine biosynthesis, pyruvate => 2-oxobutanoate (module M00535, partly present)
1. Pyruvate <=> (R)-2-Methylmalate. Reaction R07399.
2. (R)-2-Methylmalate <=> 2-Methylmaleate. (R)-2-Methylmalate <=> 2-Methylmaleate + H2O (R03896, EC 4.2.1.35). Catalysed by 3-isopropylmalate/(R)-2-methylmalate dehydratase large subunit: METH_15390; 3-isopropylmalate/(R)-2-methylmalate dehydratase small subunit: METH_15400.
3. 2-Methylmaleate <=> D-erythro-3-Methylmalate. 2-Methylmaleate + H2O <=> D-erythro-3-Methylmalate (R03898, EC 4.2.1.35). Catalysed by 3-isopropylmalate/(R)-2-methylmalate dehydratase large subunit: METH_15390; 3-isopropylmalate/(R)-2-methylmalate dehydratase small subunit: METH_15400.
4. D-erythro-3-Methylmalate <=> 2-Oxobutanoate. 2-Oxobutanoate + CO2 + NADH + H+ <=> D-erythro-3-Methylmalate + NAD+ (R00994, EC 1.1.1.85). Catalysed by 3-isopropylmalate dehydrogenase: METH_15415.

## Glycine cleavage system (module M00621, partly present)
1. Glycine + Lipoylprotein <=> [Protein]-S8-aminomethyldihydrolipoyllysine + CO2. Reaction R03425.
2. [Protein]-S8-aminomethyldihydrolipoyllysine + Tetrahydrofolate <=> Dihydrolipoylprotein + 5,10-Methylenetetrahydrofolate + Ammonia (R04125, EC 2.1.2.10). Catalysed by glycine cleavage system T protein (aminomethyltransferase): METH_14625, METH_14670, METH_18405, METH_18460.
3. Dihydrolipoylprotein <=> Lipoylprotein. Dihydrolipoylprotein + NAD+ <=> Lipoylprotein + NADH + H+ (R03815, EC 1.8.1.4). Catalysed by dihydrolipoyl dehydrogenase: METH_03255, METH_09160, METH_14605, METH_21160.
4. From the substrate of step 2: Glycine + Tetrahydrofolate <=> Ammonia + 5,10-Methylenetetrahydrofolate. Glycine + Tetrahydrofolate + NAD+ <=> 5,10-Methylenetetrahydrofolate + Ammonia + CO2 + NADH + H+ (R01221, EC 1.4.1.27). Catalysed by dihydrolipoyl dehydrogenase: METH_03255, METH_09160, METH_14605, METH_21160; glycine cleavage system T protein (aminomethyltransferase): METH_14625, METH_14670, METH_18405, METH_18460; glycine cleavage system H protein: METH_14050, METH_14630.

## Hydroxyproline degradation, trans-4-hydroxy-L-proline => 2-oxoglutarate (module M00948, partly present)
1. Hydroxyproline <=> cis-4-Hydroxy-D-proline (R03296, EC 5.1.1.8). Catalysed by 4-hydroxyproline epimerase: METH_17505.
2. cis-4-Hydroxy-D-proline <=> 1-Pyrroline-4-hydroxy-2-carboxylate. Reaction R11428.
3. 1-Pyrroline-4-hydroxy-2-carboxylate <=> 2,5-Dioxopentanoate. 1-Pyrroline-4-hydroxy-2-carboxylate + H2O <=> 2,5-Dioxopentanoate + Ammonia (R02280, EC 3.5.4.22). Catalysed by 1-pyrroline-4-hydroxy-2-carboxylate deaminase: METH_17500.
4. 2,5-Dioxopentanoate <=> 2-Oxoglutarate. 2,5-Dioxopentanoate + NADP+ + H2O <=> 2-Oxoglutarate + NADPH + H+ (R00264, EC 1.2.1.26, 1.2.1.3). Catalysed by aldehyde dehydrogenase (NAD+): METH_00090, METH_00140, METH_03860, METH_19010, METH_21530, METH_21615; 2,5-dioxopentanoate dehydrogenase: METH_17220, METH_17530.

## Thiamine salvage pathway, HMP/HET => TMP (module M00899, partly present)
1. 5-(2-Hydroxyethyl)-4-methylthiazole <=> 4-Methyl-5-(2-phosphooxyethyl)thiazole. Reaction R04448.
2. New starting compound: 4-Amino-5-hydroxymethyl-2-methylpyrimidine <=> 4-Amino-2-methyl-5-(phosphooxymethyl)pyrimidine. ATP + 4-Amino-5-hydroxymethyl-2-methylpyrimidine <=> ADP + 4-Amino-2-methyl-5-(phosphooxymethyl)pyrimidine (R03471, EC 2.7.1.49). Catalysed by hydroxymethylpyrimidine/phosphomethylpyrimidine kinase: METH_12815.
3. 4-Amino-2-methyl-5-(phosphooxymethyl)pyrimidine <=> 4-Amino-5-hydroxymethyl-2-methylpyrimidine diphosphate. Reaction R04509 (METH_12815), as in step 7 of module M00895.
4. 4-Amino-5-hydroxymethyl-2-methylpyrimidine diphosphate + 4-Methyl-5-(2-phosphooxyethyl)thiazole <=> Thiamin monophosphate. 4-Amino-5-hydroxymethyl-2-methylpyrimidine diphosphate + 4-Methyl-5-(2-phosphooxyethyl)thiazole <=> Diphosphate + Thiamin monophosphate (R03223, EC 2.5.1.3). Catalysed by thiamine-phosphate pyrophosphorylase: METH_09740, METH_12805.

## UDP-MurNAc biosynthesis, anhMurNAc => UDP-MurNAc (module M00996, partly present)
1. 1,6-Anhydro-N-acetyl-beta-muramate <=> N-Acetylmuramic acid 6-phosphate. ATP + 1,6-Anhydro-N-acetyl-beta-muramate + H2O <=> ADP + N-Acetylmuramic acid 6-phosphate (R12755, EC 2.7.1.170). Catalysed by anhydro-N-acetylmuramic acid kinase: METH_10835.
2. N-Acetylmuramic acid 6-phosphate <=> N-Acetylmuramate. Reaction R11785.
3. N-Acetylmuramate <=> N-Acetylmuramic acid alpha-1-phosphate. N-Acetylmuramate + ATP <=> N-Acetylmuramic acid alpha-1-phosphate + ADP (R11024, EC 2.7.1.221). Catalysed by N-acetylmuramate 1-kinase: METH_20230.
4. N-Acetylmuramic acid alpha-1-phosphate <=> UDP-N-acetylmuramate. N-Acetylmuramic acid alpha-1-phosphate + UTP <=> UDP-N-acetylmuramate + Diphosphate (R11025, EC 2.7.7.99). Catalysed by N-acetyl-alpha-D-muramate 1-phosphate uridylyltransferase: METH_20225.

## Catechol ortho-cleavage, catechol => 3-oxoadipate (module M00568, partly present)
1. Catechol <=> cis,cis-Muconate. Reaction R00817.
2. cis,cis-Muconate <=> (S)-5-Oxo-2,5-dihydrofuran-2-acetate (R06989, EC 5.5.1.1). Catalysed by muconate cycloisomerase: METH_13390.
3. (S)-5-Oxo-2,5-dihydrofuran-2-acetate <=> 2-Oxo-2,3-dihydrofuran-5-acetate. Reaction R06990.
4. 2-Oxo-2,3-dihydrofuran-5-acetate <=> 3-Oxoadipate. 2-Oxo-2,3-dihydrofuran-5-acetate + H2O <=> 3-Oxoadipate (R02991, EC 3.1.1.24). Catalysed by 3-oxoadipate enol-lactonase: METH_02140.

## UDP-GalNAcA biosynthesis, UDP-GlcNAc => UDP-GalNAcA (module M01036, partly present)
1. UDP-N-acetyl-alpha-D-glucosamine <=> UDP-N-acetyl-2-amino-2-deoxy-D-glucuronate. UDP-N-acetyl-alpha-D-glucosamine + 2 NAD+ + H2O <=> UDP-N-acetyl-2-amino-2-deoxy-D-glucuronate + 2 NADH + 2 H+ (R00421, EC 1.1.1.136). Catalysed by UDP-N-acetyl-D-glucosamine/UDP-N-acetyl-D-galactosamine dehydrogenase: METH_22440.
2. UDP-N-acetyl-2-amino-2-deoxy-D-glucuronate <=> UDP-N-acetyl-D-galactosaminuronic acid. Reaction R08706.
3. From the substrate of step 1: UDP-N-acetyl-alpha-D-glucosamine <=> UDP-N-acetyl-D-galactosamine. Reaction R00418.
4. UDP-N-acetyl-D-galactosamine <=> UDP-N-acetyl-D-galactosaminuronic acid. UDP-N-acetyl-D-galactosamine + 2 NAD+ + H2O <=> UDP-N-acetyl-D-galactosaminuronic acid + 2 NADH + 2 H+ (R06894, EC 1.1.1.-). Catalysed by UDP-N-acetyl-D-glucosamine/UDP-N-acetyl-D-galactosamine dehydrogenase: METH_22440.

## Further reactions
(25R)-3alpha,7alpha,12alpha-Trihydroxy-5beta-cholestan-26-oyl-CoA <=> (25S)-3alpha,7alpha,12alpha-Trihydroxy-5beta-cholestan-26-oyl-CoA (R08734, EC 5.1.99.4). Catalysed by alpha-methylacyl-CoA racemase: METH_02820.
(25R)-3alpha,7alpha-Dihydroxy-5beta-cholestanoyl-CoA <=> (25S)-3alpha,7alpha-Dihydroxy-5beta-cholestanoyl-CoA (R08739, EC 5.1.99.4). Catalysed by alpha-methylacyl-CoA racemase: METH_02820.
3-Hydroxypropionyl-CoA <=> Propenoyl-CoA. 3-Hydroxypropionyl-CoA <=> Propenoyl-CoA + H2O (R03045, EC 4.2.1.17). Catalysed by 3-hydroxyacyl-CoA dehydrogenase / enoyl-CoA hydratase / 3-hydroxybutyryl-CoA epimerase: METH_07170.
(3S)-Citramalyl-CoA <=> Acetyl-CoA + Pyruvate (R00237, EC 4.1.3.25). Catalysed by malyl-CoA/(S)-citramalyl-CoA lyase: METH_02340, METH_18390.
2-Hydroxymuconate <=> gamma-Oxalocrotonate (R03966, EC 5.3.2.6). Catalysed by 4-oxalocrotonate tautomerase: METH_16325, METH_17335.
2-Hydroxy-5-methyl-cis,cis-muconate <=> 2-Oxo-5-methyl-cis-muconate (R05389, EC 5.3.2.6). Catalysed by 4-oxalocrotonate tautomerase: METH_16325, METH_17335.
2-Oxoglutarate <=> L-Glutamate. L-Glutamate + NADP+ + H2O <=> 2-Oxoglutarate + Ammonia + NADPH + H+ (R00248, EC 1.4.1.13, 1.4.1.3). Catalysed by glutamate dehydrogenase (NAD(P)+): METH_13135; glutamate synthase (NADPH) large chain: METH_20370; glutamate synthase (NADPH) small chain: METH_20360.
5'-Methylthioadenosine <=> S-Methyl-5-thio-D-ribose 1-phosphate. 5'-Methylthioadenosine + Orthophosphate <=> Adenine + S-Methyl-5-thio-D-ribose 1-phosphate (R01402, EC 2.4.2.28). Catalysed by purine-nucleoside/S-methyl-5'-thioadenosine phosphorylase / adenosine deaminase: METH_05015.
S-Methyl-5-thio-D-ribose 1-phosphate <=> S-Methyl-5-thio-D-ribulose 1-phosphate (R04420, EC 5.3.1.23). Catalysed by methylthioribose-1-phosphate isomerase: METH_08515.
Geranylgeranyl diphosphate <=> Prephytoene diphosphate. 2 Geranylgeranyl diphosphate <=> Diphosphate + Prephytoene diphosphate (R02065, EC 2.5.1.32). Catalysed by 15-cis-phytoene synthase: METH_08440.
Prephytoene diphosphate <=> 15-cis-Phytoene. Prephytoene diphosphate <=> Diphosphate + 15-cis-Phytoene (R04218, EC 2.5.1.32). Catalysed by 15-cis-phytoene synthase: METH_08440.
5-Methylphenazine-1-carboxylate <=> Pyocyanine. 5-Methylphenazine-1-carboxylate + NADH + Oxygen <=> Pyocyanine + NAD+ + CO2 + H2O (R11346, EC 1.14.13.218). Catalysed by 5-methylphenazine-1-carboxylate 1-monooxygenase: METH_18965.
5-Oxopentanoate <=> Glutarate. 5-Oxopentanoate + NAD+ + H2O <=> Glutarate + NADH + H+ (R02401, EC 1.2.1.20). Catalysed by succinate-semialdehyde dehydrogenase / glutarate-semialdehyde dehydrogenase: gabD.
Glutaryl-CoA <=> Crotonoyl-CoA. Glutaryl-CoA + Electron-transferring flavoprotein <=> Crotonoyl-CoA + Reduced electron-transferring flavoprotein + CO2 (R02488, EC 1.3.8.6). Catalysed by glutaryl-CoA dehydrogenase: METH_08405.
Delta1-Piperideine-2-carboxylate <=> L-Pipecolate. L-Pipecolate + NADP+ <=> Delta1-Piperideine-2-carboxylate + NADPH + H+ (R02203, EC 1.5.1.21). Catalysed by delta1-piperideine-2-carboxylate reductase: METH_17520.
N6-(L-1,3-Dicarboxypropyl)-L-lysine <=> L-Lysine. N6-(L-1,3-Dicarboxypropyl)-L-lysine + NAD+ + H2O <=> L-Lysine + 2-Oxoglutarate + NADH + H+ (R00715, EC 1.5.1.7). Catalysed by saccharopine dehydrogenase (NAD+, L-lysine forming): METH_00175.
2-Phosphoglycolate <=> Glycolate. 2-Phosphoglycolate + H2O <=> Glycolate + Orthophosphate (R01334, EC 3.1.3.18). Catalysed by phosphoglycolate phosphatase: METH_01240, METH_12225, METH_13240.
Glycolate + Oxygen <=> Glyoxylate + Hydrogen peroxide (R00475, EC 1.1.3.15). Catalysed by glycolate dehydrogenase FAD-linked subunit: METH_15355; glycolate dehydrogenase FAD-binding subunit: METH_15350; glycolate dehydrogenase iron-sulfur subunit: METH_15345.
Glyoxylate + L-Glutamate <=> 2-Oxoglutarate + Glycine. Glycine + 2-Oxoglutarate <=> Glyoxylate + L-Glutamate (R00372, EC 2.6.1.44). Catalysed by alanine-glyoxylate transaminase / serine-glyoxylate transaminase / serine-pyruvate transaminase: METH_23280.
Glyoxylate <=> Glycine. L-Alanine + Glyoxylate <=> Pyruvate + Glycine (R00369, EC 2.6.1.44). Catalysed by alanine-glyoxylate transaminase / serine-glyoxylate transaminase / serine-pyruvate transaminase: METH_23280.
Hydroxypyruvate <=> D-Glycerate. D-Glycerate + NADP+ <=> Hydroxypyruvate + NADPH + H+ (R01392, EC 1.1.1.79, 1.1.1.81). Catalysed by glyoxylate/hydroxypyruvate reductase: METH_01690, METH_14040.
D-Ribulose 1-phosphate <=> Glycerone phosphate. D-Ribulose 1-phosphate <=> Glycerone phosphate + Glycolaldehyde (R12696, EC 4.1.2.17). Catalysed by L-fuculose-phosphate aldolase: METH_08510.
Demethylmenaquinol <=> Menaquinol. Demethylmenaquinol + S-Adenosyl-L-methionine <=> Menaquinol + S-Adenosyl-L-homocysteine (R09736, EC 2.1.1.163). Catalysed by demethylmenaquinone methyltransferase / 2-methoxy-6-polyprenyl-1,4-benzoquinol methylase: ubiE.
trans-Cinnamate <=> cis-3-(3-Carboxyethenyl)-3,5-cyclohexadiene-1,2-diol. trans-Cinnamate + Oxygen + NADH + H+ <=> cis-3-(3-Carboxyethenyl)-3,5-cyclohexadiene-1,2-diol + NAD+ (R06783, EC 1.14.12.19). Catalysed by 3-phenylpropionate/trans-cinnamate dioxygenase ferredoxin reductase component: METH_15100.
trans-3-Hydroxycinnamate <=> trans-2,3-Dihydroxycinnamate. trans-3-Hydroxycinnamate + Oxygen + NADH + H+ <=> trans-2,3-Dihydroxycinnamate + H2O + NAD+ (R06787, EC 1.14.13.127). Catalysed by 3-(3-hydroxy-phenyl)propionate hydroxylase: METH_00430.
Coproporphyrin III <=> Fe-coproporphyrin III. Fe-coproporphyrin III + 2 H+ <=> Coproporphyrin III + Fe2+ (R11329, EC 4.99.1.9). Catalysed by protoporphyrin/coproporphyrin ferrochelatase: hemH.
(Z)-But-2-ene-1,2,3-tricarboxylate <=> (2S,3R)-3-Hydroxybutane-1,2,3-tricarboxylate. (2S,3R)-3-Hydroxybutane-1,2,3-tricarboxylate <=> (Z)-But-2-ene-1,2,3-tricarboxylate + H2O (R04425, EC 4.2.1.99). Catalysed by aconitate hydratase A / 2-methylisocitrate dehydratase: METH_08010.
D-Mannose 6-phosphate <=> D-Mannose 1-phosphate (R01818, EC 5.4.2.8). Catalysed by phosphomannomutase / phosphoglucomutase: METH_05200.
Oxaloacetate <=> L-Aspartate. L-Aspartate + 2-Oxoglutarate <=> Oxaloacetate + L-Glutamate (R00355, EC 2.6.1.1). Catalysed by aspartate aminotransferase: METH_06345, METH_22525; aspartate aminotransferase: METH_15165.
Glycine <=> 5-Aminolevulinate. Succinyl-CoA + Glycine <=> 5-Aminolevulinate + CoA + CO2 (R00830, EC 2.3.1.37). Catalysed by 5-aminolevulinate synthase: METH_11545.
N-Acetyl-L-citrulline <=> L-Citrulline. N-Acetyl-L-citrulline + H2O <=> Acetate + L-Citrulline (R09107, EC 3.5.1.16). Catalysed by acetylornithine deacetylase: METH_12280, METH_21815.
Anthraniloyl-CoA <=> 2-Methylquinolin-4-ol. Anthraniloyl-CoA + 2 Malonyl-CoA <=> 2-Methylquinolin-4-ol + 3 CO2 + 3 CoA (R12049, EC 2.3.1.-). Catalysed by acyl carrier protein: METH_08285.
Indoleglycerol phosphate <=> Indole. Indoleglycerol phosphate <=> Indole + D-Glyceraldehyde 3-phosphate (R02340, EC 4.2.1.20). Catalysed by tryptophan synthase alpha chain: trpA; tryptophan synthase beta chain: METH_16110.
Acetyl phosphate <=> Acetyl-CoA. Acetyl-CoA + Orthophosphate <=> CoA + Acetyl phosphate (R00230, EC 2.3.1.8). Catalysed by phosphate acetyltransferase: METH_14910.
Acetate <=> Acetyl-CoA. ATP + Acetate + CoA <=> AMP + Diphosphate + Acetyl-CoA (R00235, EC 6.2.1.1). Catalysed by acetyl-CoA synthetase: METH_07710, METH_12200, METH_23135.
5,10-Methylenetetrahydrofolate <=> 5-Methyltetrahydrofolate. 5-Methyltetrahydrofolate + NAD+ <=> 5,10-Methylenetetrahydrofolate + NADH + H+ (R07168, EC 1.5.1.54). Catalysed by methylenetetrahydrofolate reductase (NADH): metF (METH_06610), METH_08625, METH_11915, METH_14780.
Thiamine <=> Thiamin diphosphate. ATP + Thiamine <=> AMP + Thiamin diphosphate (R00619, EC 2.7.6.2). Catalysed by thiamine pyrophosphokinase: METH_05540.
L-Tryptophan <=> Tryptamine. L-Tryptophan <=> Tryptamine + CO2 (R00685, EC 4.1.1.105, 4.1.1.28). Catalysed by aromatic-L-amino-acid/L-tryptophan decarboxylase: METH_06295, METH_18575.
2-trans,6-trans-Farnesal <=> Farnesoic acid. 2-trans,6-trans-Farnesal + NAD+ + H2O <=> Farnesoic acid + NADH + H+ (R08146, EC 1.2.1.3). Catalysed by aldehyde dehydrogenase (NAD+): METH_00090, METH_00140, METH_03860, METH_19010, METH_21530, METH_21615.
(S)-Malate <=> Glyoxylate. (S)-Malate + CoA <=> Acetyl-CoA + H2O + Glyoxylate (R00472, EC 2.3.3.9). Catalysed by malate synthase: METH_12390.
5-Hydroxyisourate <=> 5-Hydroxy-2-oxo-4-ureido-2,5-dihydro-1H-imidazole-5-carboxylate. 5-Hydroxyisourate + H2O <=> 5-Hydroxy-2-oxo-4-ureido-2,5-dihydro-1H-imidazole-5-carboxylate (R06601, EC 3.5.2.17). Catalysed by 5-hydroxyisourate hydrolase: METH_23245.
(S)-Allantoin <=> Allantoate. (S)-Allantoin + H2O <=> Allantoate (R02425, EC 3.5.2.5). Catalysed by allantoinase: METH_23250.
Maleamate <=> Maleic acid. Maleic acid + Ammonia <=> Maleamate + H2O (R03540, EC 3.5.1.107). Catalysed by maleamate amidohydrolase: METH_16480.
Maleic acid <=> Fumarate (R01087, EC 5.2.1.1). Catalysed by maleate isomerase: METH_15515, METH_17325, METH_21510.
L-Threonine <=> 2-Oxobutanoate. L-Threonine <=> 2-Oxobutanoate + Ammonia (R00996, EC 4.3.1.19). Catalysed by threonine dehydratase: METH_02150, METH_20010, METH_20950.
L-Cystathionine <=> L-Cysteine. L-Cystathionine + H2O <=> L-Cysteine + Ammonia + 2-Oxobutanoate (R01001, EC 4.4.1.1). Catalysed by cystathionine gamma-lyase: METH_21980.
7,8-Dihydroneopterin 3'-triphosphate <=> 6-Pyruvoyltetrahydropterin. 7,8-Dihydroneopterin 3'-triphosphate <=> 6-Pyruvoyltetrahydropterin + Triphosphate (R04286, EC 4.2.3.12). Catalysed by 6-pyruvoyltetrahydropterin/6-carboxytetrahydropterin synthase: METH_07025.
L-Tyrosine <=> Tyramine. L-Tyrosine <=> Tyramine + CO2 (R00736, EC 4.1.1.28). Catalysed by aromatic-L-amino-acid/L-tryptophan decarboxylase: METH_06295, METH_18575.
Ammonia <=> L-Glutamine. ATP + L-Glutamate + Ammonia <=> ADP + Orthophosphate + L-Glutamine (R00253, EC 6.3.1.2). Catalysed by glutamine synthetase: METH_03570, METH_03670, METH_06515, METH_06525, glnA (METH_08080), METH_14055, METH_16555, METH_18430.
(2R)-3-Sulfolactate <=> 3-Sulfopyruvate. (2R)-3-Sulfolactate + NAD+ <=> 3-Sulfopyruvate + NADH + H+ (R07136, EC 1.1.1.37). Catalysed by malate dehydrogenase: METH_03295.
3-Oxopropanoate <=> Acetyl-CoA. 3-Oxopropanoate + CoA + NAD+ <=> Acetyl-CoA + CO2 + NADH + H+ (R00705, EC 1.2.1.18, 1.2.1.27). Catalysed by malonate-semialdehyde dehydrogenase (acetylating) / methylmalonate-semialdehyde dehydrogenase: METH_09100.
3-Oxopropanoate <=> Acetyl-CoA. 3-Oxopropanoate + CoA + NADP+ <=> Acetyl-CoA + CO2 + NADPH + H+ (R00706, EC 1.2.1.18). Catalysed by malonate-semialdehyde dehydrogenase (acetylating) / methylmalonate-semialdehyde dehydrogenase: METH_09100.
O-Phospho-L-homoserine <=> L-Threonine. O-Phospho-L-homoserine + H2O <=> L-Threonine + Orthophosphate (R01466, EC 4.2.3.1). Catalysed by threonine synthase: METH_13665.
Reduced FMN <=> FMN. Reduced FMN + NAD+ <=> FMN + NADH + H+ (R05705, EC 1.5.1.36). Catalysed by flavin-dependent trigonelline monooxygenase, reductase component: METH_21765.
2-Hydroxy-5-carboxymethylmuconate semialdehyde <=> 5-Carboxymethyl-2-hydroxymuconate. 2-Hydroxy-5-carboxymethylmuconate semialdehyde + NAD+ + H2O <=> 5-Carboxymethyl-2-hydroxymuconate + NADH + H+ (R04418, EC 1.2.1.60). Catalysed by 5-carboxymethyl-2-hydroxymuconic-semialdehyde dehydrogenase: METH_18565.
5-Carboxymethyl-2-hydroxymuconate <=> 5-Carboxy-2-oxohept-3-enedioate (R04379, EC 5.3.3.10). Catalysed by 5-carboxymethyl-2-hydroxymuconate isomerase: METH_18560.
Trimethylamine <=> 2-(Methylthio)ethanesulfonate. Trimethylamine + Coenzyme M <=> 2-(Methylthio)ethanesulfonate + Dimethylamine (R09124, EC 2.1.1.250). Catalysed by trimethylamine---corrinoid protein Co-methyltransferase: METH_08410, METH_10000, METH_13235, METH_15470, METH_18805, METH_21675, METH_22235.
Acetoacetate <=> (R)-3-Hydroxybutanoate. (R)-3-Hydroxybutanoate + NAD+ <=> Acetoacetate + NADH + H+ (R01361, EC 1.1.1.30). Catalysed by 3-hydroxybutyrate dehydrogenase: METH_09775.
3-Aminopropanal <=> beta-Alanine. 3-Aminopropanal + NAD+ + H2O <=> beta-Alanine + NADH + H+ (R00904, EC 1.2.1.3). Catalysed by aldehyde dehydrogenase (NAD+): METH_00090, METH_00140, METH_03860, METH_19010, METH_21530, METH_21615.
8-Amino-7-(carboxyamino)nonanoate <=> Dethiobiotin. 8-Amino-7-(carboxyamino)nonanoate + ATP <=> Dethiobiotin + ADP + Orthophosphate (R12934, EC 6.3.3.3). Catalysed by dethiobiotin synthetase: METH_12770.
1D-myo-Inositol 3-phosphate <=> myo-Inositol. 1D-myo-Inositol 3-phosphate + H2O <=> myo-Inositol + Orthophosphate (R01187, EC 3.1.3.25). Catalysed by myo-inositol-1(or 4)-monophosphatase: METH_06630, METH_19320.
N4-Acetylaminobutanal <=> 4-Acetamidobutanoate. N4-Acetylaminobutanal + NAD+ + H2O <=> 4-Acetamidobutanoate + NADH + H+ (R05050, EC 1.2.1.3). Catalysed by aldehyde dehydrogenase (NAD+): METH_00090, METH_00140, METH_03860, METH_19010, METH_21530, METH_21615.
5-Hydroxy-L-tryptophan <=> Serotonin. 5-Hydroxy-L-tryptophan <=> Serotonin + CO2 (R02701, EC 4.1.1.28). Catalysed by aromatic-L-amino-acid/L-tryptophan decarboxylase: METH_06295, METH_18575.
3,4-Dihydroxy-L-phenylalanine <=> Dopamine. 3,4-Dihydroxy-L-phenylalanine <=> Dopamine + CO2 (R02080, EC 4.1.1.28). Catalysed by aromatic-L-amino-acid/L-tryptophan decarboxylase: METH_06295, METH_18575.
Sulfate <=> Adenylyl sulfate. ATP + Sulfate <=> Diphosphate + Adenylyl sulfate (R00529, EC 2.7.7.4). Catalysed by sulfate adenylyltransferase: METH_04970.
3'-Phosphoadenylyl sulfate <=> Sulfite. Thioredoxin + 3'-Phosphoadenylyl sulfate <=> Thioredoxin disulfide + Sulfite + Adenosine 3',5'-bisphosphate (R02021, EC 1.8.4.8). Catalysed by phosphoadenosine phosphosulfate reductase: METH_11710.
Sulfite <=> Hydrogen sulfide. Hydrogen sulfide + 3 NADP+ + 3 H2O <=> Sulfite + 3 NADPH + 3 H+ (R00858, EC 1.8.1.2). Catalysed by sulfite reductase (NADPH) hemoprotein beta-component: METH_11705.
UDP-alpha-D-galactose <=> UDP-glucose. UDP-glucose <=> UDP-alpha-D-galactose (R00291, EC 5.1.3.2). Catalysed by UDP-glucose 4-epimerase: METH_19780.
sn-Glycerol 3-phosphate <=> 1-Acyl-sn-glycerol 3-phosphate. sn-Glycerol 3-phosphate + Acyl-CoA <=> 1-Acyl-sn-glycerol 3-phosphate + CoA (R00851, EC 2.3.1.15). Catalysed by glycerol-3-phosphate O-acyltransferase: METH_03405.
1-Acyl-sn-glycerol 3-phosphate <=> Phosphatidate. Phosphatidate + CoA <=> 1-Acyl-sn-glycerol 3-phosphate + Acyl-CoA (R02241, EC 2.3.1.51). Catalysed by 1-acyl-sn-glycerol-3-phosphate acyltransferase: METH_03250.
(S)-1-Pyrroline-5-carboxylate <=> L-Proline. L-Proline + NAD+ <=> (S)-1-Pyrroline-5-carboxylate + NADH + H+ (R01248, EC 1.5.1.2). Catalysed by pyrroline-5-carboxylate reductase: METH_05045, METH_18065.
